# Cardiolipin Biosynthesis CL(14:0/16:0/16:0/22:6(4Z,7Z,10Z,13Z,16Z,19Z)) (PW201387)

Organism: Homo sapiens
Category: Metabolic

## Summary
Cardiolipin (CL) is an important component of the inner mitochondrial membrane where it constitutes about 20% of the total lipid composition. It is essential for the optimal function of numerous enzymes that are involved in mitochondrial energy metabolism (Wikipedia). Cardiolipin biosynthesis occurs mainly in the mitochondria, but there also exists an alternative synthesis route for CDP-diacylglycerol that takes place in the endoplasmic reticulum. This second route may supplement this pathway. All membrane-localized enzymes are coloured dark green in the image. First, dihydroxyacetone phosphate (or glycerone phosphate) from glycolysis is used by the cytosolic enzyme glycerol-3-phosphate dehydrogenase [NAD(+)] to synthesize sn-glycerol 3-phosphate. Second, the mitochondrial outer membrane enzyme glycerol-3-phosphate acyltransferase esterifies an acyl-group to the sn-1 position of sn-glycerol 3-phosphate to form 1-acyl-sn-glycerol 3-phosphate (lysophosphatidic acid or LPA). Third, the enzyme 1-acyl-sn-glycerol-3-phosphate acyltransferase converts LPA into phosphatidic acid (PA or 1,2-diacyl-sn-glycerol 3-phosphate) by esterifying an acyl-group to the sn-2 position of the glycerol backbone. PA is then transferred to the inner mitochondrial membrane to continue cardiolipin synthesis. Fourth, magnesium-dependent phosphatidate cytidylyltransferase catalyzes the conversion of PA into CDP-diacylglycerol. Fifth, CDP-diacylglycerol--glycerol-3-phosphate 3-phosphatidyltransferase synthesizes phosphatidylglycerophosphate (PGP). Sixth, phosphatidylglycerophosphatase and protein-tyrosine phosphatase dephosphorylates PGP to form phosphatidylglycerol (PG). Last, cardiolipin synthase catalyzes the synthesis of cardiolipin by transferring a phosphatidyl group from a second CDP-diacylglycerol to PG. It requires a divalent metal cation cofactor.

## Reactions among these elements
1. Dihydroxyacetone phosphate + NADH => Glycerol 3-phosphate + NAD; catalysed by Glycerol-3-phosphate dehydrogenase [NAD(+)], cytoplasmic (GPD1)
2. CDP-DG(14:0/16:0) + Glycerol 3-phosphate => PGP(14:0/16:0) + Cytidine monophosphate; catalysed by CDP-diacylglycerol--glycerol-3-phosphate 3-phosphatidyltransferase, mitochondrial
3. Tetradecanoyl-CoA  + Glycerol 3-phosphate => Coenzyme A + LysoPA(14:0/0:0); catalysed by Glycerol-3-phosphate acyltransferase (GPAM), glycerol-3-phosphate acyltransferase

## Proteins
Glycerol-3-phosphate dehydrogenase [NAD(+)], cytoplasmic (GPD1, P21695); 1-Acyl-sn-glycerol-3-phosphate acyltransferase epsilon (AGPAT5, Q9NUQ2); Phosphatidate cytidylyltransferase 2 (CDS2, O95674); CDP-diacylglycerol--glycerol-3-phosphate 3-phosphatidyltransferase, mitochondrial (PGS1, Q32NB8); Phosphatidylglycerophosphatase and protein-tyrosine phosphatase 1 (PTPMT1, Q8WUK0); Cardiolipin synthase (CRLS1, Q9UJA2); Glycerol-3-phosphate acyltransferase

## Genes in the diagram
GPAM

## Metabolites
CDP-DG(14:0/16:0); CDP-DG(16:0/22:6(4Z,7Z,10Z,13Z,16Z,19Z)); Coenzyme A; Cytidine monophosphate; Cytidine triphosphate; Dihydroxyacetone phosphate; Glycerol 3-phosphate; Hydrogen Ion; LysoPA(14:0/0:0); NAD; NADH; PA(14:0/16:0); PG(16:0/16:0); PGP(14:0/16:0); Phosphate; Pyrophosphate; Tetradecanoyl-CoA ; Water

## References
PMID 16678169, PMID 21173190, PMID 22409430, PMID 18238778, PMID 16460752